One subsystem of bin_133 (David-Lee86/min-com-choc), a genome-scale metabolic model of an organism or community that the file does not name: 5 reactions and 10 genes.

reaction | equation | compartment | EC | gene rule | PMID
3-Dehydroquinate hydro-lyase | 3-dehydroquinate => H2O + 3-dehydroshikimate | cytosol | - | bin_133_contig18_21584_22291_+ | -
Shikimate:NADP+ 5-oxidoreductase | H+ + 3-dehydroshikimate + NADPH => shikimate + NADP+ | cytosol | - | (bin_133_contig13_212637_213434_-) or (bin_133_contig4_169453_169911_-) | -
ATP:shikimate 3-phosphotransferase | shikimate + ATP => H+ + shikimate 3-phosphate + ADP | cytosol | - | (bin_133_contig4_172712_173500_-) or (bin_133_contig13_213427_213948_-) | -
Phosphoenolpyruvate:3-phosphoshikimate | shikimate 3-phosphate + phosphoenolpyruvate => 5-enolpyruvoyl-shikimate 3-phosphate + phosphate | cytosol | - | (bin_133_contig4_174316_175476_-) or (bin_133_contig13_213957_215255_-) | -
5-O-(1-Carboxyvinyl)-3-phosphoshikimate phosphate-lyase | 5-enolpyruvoyl-shikimate 3-phosphate => phosphate + chorismate | cytosol | - | (bin_133_contig13_215269_215544_-) or (bin_133_contig4_170264_171442_-) or (bin_133_contig13_215541_216446_-) | -

Subsystem: chorismate biosynthesis from 3-dehydroquinate